One subsystem of 1680.0 (lanl/friendlyNets), a genome-scale metabolic model of Bifidobacterium adolescentis: 3 reactions and 1 gene.
The model file names no subsystems; reactions are grouped by the subsystem or pathway that their identifiers have in BiGG, VMH, KEGG or MetaCyc, so a group may be only a fragment of its pathway.

1. Biotin:CoA ligase (AMP-forming), EC 6.2.1.11, 6.3.4.10, 6.3.4.11
   BIOT + ATP → PPi + Biotinyl-5-AMP  (cytosol)
   Genes: UQT37632.1

2. Biotinyl-5'-AMP:apo-[carboxylase] ligase (AMP-forming), EC 6.3.4.10, 6.3.4.11, 6.3.4.15
   Biotinyl-5-AMP + Apo-[carboxylase] ⇌ AMP + H+ + Holo-[carboxylase]  (cytosol)
   Genes: UQT37632.1

3. S-Adenosyl-L-methionine:8-amino-7-oxononanoate aminotransferase, EC 2.6.1.62
   8-Amino-7-oxononanoate + S-Adenosyl-L-methionine → 7-8-Diaminononanoate + S-Adenosyl-4-methylthio-2-oxobutanoate  (cytosol)

Subsystem: Biotin metabolism